De Novo Triacylglycerol Biosynthesis TG(22:1(13Z)/18:4(6Z,9Z,12Z,15Z)/18:3(9Z,12Z,15Z)) (PW174184)

Organism: Rattus norvegicus
Category: Metabolic
Propagated by homology from PW024590

Description:
A triglyceride (TG, triacylglycerol, TAG, or triacylglyceride) is an ester derived from glycerol and three fatty acids. Triglycerides are the main constituents of body fat in humans and other animals, as well as vegetable fat. They are also present in the blood to enable the bidirectional transference of adipose fat and blood glucose from the liver, and are a major component of human skin oils. (Wikipedia) De novo biosynthesis of triglycerides is also known as the phosphatidic acid pathway, and it is mainly associated with the liver and adipose tissue. All membrane-localized enzymes are coloured dark green in the image. First, dihydroxyacetone phosphate (or glycerone phosphate) from glycolysis is used by the cytosolic enzyme glycerol-3-phosphate dehydrogenase [NAD(+)] to synthesize sn-glycerol 3-phosphate. Second, the mitochondrial outer membrane enzyme glycerol-3-phosphate acyltransferase esterifies an acyl-group to the sn-1 position of sn-glycerol 3-phosphate to form 1-acyl-sn-glycerol 3-phosphate (lysophosphatidic acid or LPA). The next three steps are localized to the endoplasmic reticulum membrane. The enzyme 1-acyl-sn-glycerol-3-phosphate acyltransferase converts LPA into phosphatidic acid (1,2-diacyl-sn-glycerol 3-phosphate) by esterifying an acyl-group to the sn-2 position of the glycerol backbone. Next, magnesium-dependent phosphatidate phosphatase catalyzes the conversion of phosphatidic acid into diacylglycerol. Last, the enzyme diacylglycerol O-acyltransferase synthesizes triacylglycerol from diacylglycerol and a fatty acyl-CoA.

Proteins:
Glycerol-3-phosphate dehydrogenase [NAD(+)], cytoplasmic (Gpd1, Q5I0F4)

Metabolites:
Coenzyme A; DG(22:1(13Z)/18:4(6Z,9Z,12Z,15Z)/0:0); Dihydroxyacetone phosphate; Erucoyl-CoA; Glycerol 3-phosphate; Hydrogen Ion; LysoPA(22:1(13Z)/0:0); NAD; NADH; PA(22:1(13Z)/18:4(6Z,9Z,12Z,15Z)); Phosphate; Stearidonoyl-CoA; TG(22:1(13Z)/18:4(6Z,9Z,12Z,15Z)/18:3(9Z,12Z,15Z)); Water; α-Linolenoyl-CoA

Reactions among these elements:
1. Dihydroxyacetone phosphate + NADH => Glycerol 3-phosphate + NAD; catalyst: Glycerol-3-phosphate dehydrogenase [NAD(+)], cytoplasmic
2. Erucoyl-CoA + Glycerol 3-phosphate => Coenzyme A + LysoPA(22:1(13Z)/0:0); catalyst: Glycerol-3-phosphate acyltransferase (Gpat2)
3. LysoPA(22:1(13Z)/0:0) + Stearidonoyl-CoA => Coenzyme A + PA(22:1(13Z)/18:4(6Z,9Z,12Z,15Z)); catalyst: 1-Acyl-sn-glycerol-3-phosphate acyltransferase
4. PA(22:1(13Z)/18:4(6Z,9Z,12Z,15Z)) + Water => DG(22:1(13Z)/18:4(6Z,9Z,12Z,15Z)/0:0) + Phosphate; catalyst: Phosphatidate phosphatase
5. DG(22:1(13Z)/18:4(6Z,9Z,12Z,15Z)/0:0) + α-Linolenoyl-CoA => TG(22:1(13Z)/18:4(6Z,9Z,12Z,15Z)/18:3(9Z,12Z,15Z)) + Coenzyme A; catalyst: Diacylglycerol O-acyltransferase